A KEGG organism pathway
Organism: Prosthecochloris sp. CIB 2401 (Prokaryotes > Bacteria > Chlorobiota > Prosthecochloris)
Genes are placed on KEGG's reference pathway by orthology. The organism may not use every step.

## Reaction sequence 1
Step 1: D-Fructose 6-phosphate <=> D-Mannose 6-phosphate. D-Mannose 6-phosphate <=> D-Fructose 6-phosphate (R00772, EC 5.3.1.8). Catalysed by mannose-1-phosphate guanylyltransferase / mannose-6-phosphate isomerase: algA (Ptc2401_01872).
Step 2: D-Mannose 6-phosphate <=> D-Mannose 1-phosphate (R01818, EC 5.4.2.8). Catalysed by phosphomannomutase: algC (Ptc2401_00403).
Step 3: D-Mannose 1-phosphate => GDP-mannose. GTP + D-Mannose 1-phosphate <=> Diphosphate + GDP-mannose (R00885, EC 2.7.7.13). Catalysed by mannose-1-phosphate guanylyltransferase: rfbF (Ptc2401_00209); mannose-1-phosphate guanylyltransferase: rfbM (Ptc2401_02087); mannose-1-phosphate guanylyltransferase / mannose-6-phosphate isomerase: algA.

## Reaction sequence 2
Step 1: GDP-mannose => GDP-4-dehydro-6-deoxy-D-mannose. GDP-mannose <=> GDP-4-dehydro-6-deoxy-D-mannose + H2O (R00888, EC 4.2.1.47). Catalysed by GDPmannose 4,6-dehydratase: gmd (Ptc2401_00827).
Step 2: GDP-4-dehydro-6-deoxy-D-mannose => GDP-L-fucose. GDP-L-fucose + NADP+ <=> GDP-4-dehydro-6-deoxy-D-mannose + NADPH + H+ (R05692, EC 1.1.1.271). Catalysed by GDP-L-fucose synthase: fcl (Ptc2401_00825).

## Further reactions
D-Fructose 6-phosphate => D-Fructose 1,6-bisphosphate. ATP + D-Fructose 6-phosphate <=> ADP + D-Fructose 1,6-bisphosphate (R00756, EC 2.7.1.11). Catalysed by 6-phosphofructokinase 1: pfkA1 (Ptc2401_00571).
D-Fructose 1,6-bisphosphate => D-Fructose 6-phosphate. D-Fructose 1,6-bisphosphate + H2O <=> D-Fructose 6-phosphate + Orthophosphate (R00762, EC 3.1.3.11). Catalysed by fructose-1,6-bisphosphatase I: fbp (Ptc2401_01836).
D-Fructose 1,6-bisphosphate <=> D-Glyceraldehyde 3-phosphate. D-Fructose 1,6-bisphosphate <=> Glycerone phosphate + D-Glyceraldehyde 3-phosphate (R01068, EC 4.1.2.13). Catalysed by fructose-bisphosphate aldolase, class II: fda (Ptc2401_01098).
D-Glyceraldehyde 3-phosphate <=> Glycerone phosphate (R01015, EC 5.3.1.1). Catalysed by triosephosphate isomerase (TIM): tpiA (Ptc2401_00648).
D-Fructose 1-phosphate <=> Glycerone phosphate + D-Glyceraldehyde (R02568, EC 4.1.2.13). Catalysed by fructose-bisphosphate aldolase, class II: fda.
D-Fructose => D-Fructose 1-phosphate. Protein N(pi)-phospho-L-histidine + D-Fructose <=> Protein histidine + D-Fructose 1-phosphate (R03232, EC 2.7.1.202). Catalysed by fructose PTS system EIIA component: fruA (Ptc2401_00376).
D-Allose 6-phosphate <=> D-Allulose 6-phosphate (R09030, EC 5.3.1.6). Catalysed by ribose 5-phosphate isomerase B: rpiB (Ptc2401_01095).

Name of this pathway: Fructose and mannose metabolism - Prosthecochloris sp. CIB 2401
KEGG pathway proc00051
Class: Metabolism > Carbohydrate metabolism

## Modules complete in this genome
GDP-L-Fuc biosynthesis, GDP-Man => GDP-L-Fuc (M01016)
GDP-Man biosynthesis, Fru-6P => GDP-Man (M01000)
